# Protein export - Bacillus subtilis subsp. subtilis AG1839
KEGG pathway bsut03060
Organism: Bacillus subtilis subsp. subtilis AG1839 (Prokaryotes > Bacteria > Bacilli > Bacillus)
Projected from a reference pathway through KEGG orthologs, so not all of it need apply to this organism.
Class: Genetic Information Processing > Folding, sorting and degradation

Genes
secY (BSUB_00164): preprotein translocase subunit SecY [K03076]
secE (BSUB_00128): preprotein translocase subunit SecE [K03073]
secG (BSUB_03591): preprotein translocase subunit SecG [K03075]
secDF (BSUB_02949): bifunctional preprotein translocase subunit SecD/SecF [K12257]
yrbF (BSUB_02954): preprotein translocase subunit YajC [K03210]
oxaAB (BSUB_02562): OxaA-like protein precursor [K03217]
oxaAA (BSUB_04359): OxaA-like protein precursor [K03217]
secA (BSUB_03760): preprotein translocase subunit SecA [K03070; EC 7.4.2.8]
ffh (BSUB_01729): signal recognition particle-like (SRP) GTPase [K03106; EC 3.6.5.4]
ftsY (BSUB_01726): signal recognition particle protein [K03110]
tatAD (BSUB_00312): twin-arginine pre-protein translocation pathway protein [K03116]
tatAY (BSUB_00664): twin-arginine pre-protein translocation pathway protein [K03116]
tatAC (BSUB_01906): twin-arginine pre-protein translocation pathway protein [K03116]
tatCD (BSUB_00313): twin-arginine pre-protein translocation pathway protein [K03118]
tatCY (BSUB_00665): twin-arginine pre-protein translocation pathway protein [K03118]
sipU (BSUB_00453): type I signal peptidase [K03100; EC 3.4.21.89]
sipV (BSUB_01146): type I signal peptidase [K03100; EC 3.4.21.89]
sipT (BSUB_01568): type I signal peptidase [K03100; EC 3.4.21.89]
sipS (BSUB_02500): type I signal peptidase [K03100; EC 3.4.21.89]
lspA (BSUB_01675): lipoprotein signal peptidase [K03101; EC 3.4.23.36]
sipW (BSUB_02638): type I signal peptidase [K13280; EC 3.4.21.89]
